Path2Models BMID000000141082: Reactions with no subsystem (part 1 of 4)
Organism: Melissococcus plutonius (strain ATCC 35311 / CIP 104052 / LMG 20360 / NCIMB 702443)
511 reactions and 321 genes.

reaction | equation | compartment | EC | gene rule | PMID
MNXR1171_i: citrate oxaloacetate-lyase (forming acetate from the pro-S carboxymethyl group of citrate) | citrate <-> acetate + oxaloacetate | intracellular | 4.1.3.6 | MPTP_1973 or MPTP_1974 or MPTP_1975 or MetaCyc_GH20_1974_MONOMER or MetaCyc_GH20_1975_MONOMER | -
MNXR20227_i | 6 H2O + a [citrate-lyase] (acetyl form) <-> 6 acetate + a [citrate-lyase] (thiol form) | intracellular | 3.1.2.16 | - | -
MNXR19391_i | S-acetylphosphopantotheine(2-) + a [citrate-lyase] (thiol form) <-> D-pantetheine 4'-phosphate + a [citrate-lyase] (acetyl form) | intracellular | 2.3.1.49 | - | -
MNXR20224_i | acetate + ATP + a [citrate-lyase] (thiol form) <-> diphosphate(3-) + AMP + a [citrate-lyase] (acetyl form) | intracellular | 6.2.1.22 | MetaCyc_GH20_1976_MONOMER | -
MNXR20228_i | oxaloacetate + a [citrate-lyase] (acetyl form) <-> a [citrate-lyase] (citryl form) | intracellular | 4.1.3.34 | MetaCyc_GH20_1974_MONOMER or MetaCyc_GH20_1975_MONOMER | -
MNXR20229_i | citrate + a [citrate-lyase] (acetyl form) <-> a [citrate-lyase] (citryl form) + acetate | intracellular | 2.8.3.10 | MetaCyc_GH20_1973_MONOMER or MetaCyc_GH20_1974_MONOMER or MetaCyc_GH20_1975_MONOMER | -
MNXR21912_i | acetate + a rhamnogalacturonan type I <-> a 2-O-acetylated rhamnogalacturonan I + H2O | intracellular | 3.1.1.86 | MetaCyc_GH20_358_MONOMER or MetaCyc_GH20_468_MONOMER | -
MNXR21913_i | acetate + a rhamnogalacturonan type I <-> a 3-O-acetylated rhamnogalacturonan I + H2O | intracellular | 3.1.1.86 | MetaCyc_GH20_358_MONOMER or MetaCyc_GH20_468_MONOMER | -
MNXR8345_i: Acetyl-CoA:citrate CoA-transferase | citrate + acetyl-CoA(4-) <-> (3S)-citryl-CoA(6-) + acetate | intracellular | 2.8.3.10 | MetaCyc_GH20_1973_MONOMER | -
MNXR20176_i | a biotinylated [BCCP monomer] + diphosphate(3-) + AMP <-> a [biotin-carboxyl-carrier protein monomer] + ATP + biotin | intracellular | 6.3.4.15 | MetaCyc_GH20_1751_MONOMER | -
MNXR14612_i | diphosphate(3-) + RNA <-> RNA + ribonucleoside triphosphate | intracellular | 2.7.7.48, 2.7.7.6 | MetaCyc_GH20_155_MONOMER or MetaCyc_GH20_242_MONOMER or MetaCyc_GH20_1015_MONOMER or MetaCyc_GH20_1749_MONOMER or MetaCyc_GH20_1750_MONOMER | -
MNXR17217_i | RNA + ribonucleoside diphosphate <-> RNA + phosphate | intracellular | 2.7.7.56, 2.7.7.8 | MetaCyc_GH20_1005_MONOMER or MetaCyc_GH20_320_MONOMER | -
MNXR36946_i | H2O + ribonucleoside triphosphate <-> H(+) + diphosphate(3-) + a nucleoside monophosphate | intracellular | 3.6.1.19 | MetaCyc_GH20_1067_MONOMER | -
MNXR36846_i | DNA <-> DNA + a nucleoside monophosphate | intracellular | 3.1.11.2 | MetaCyc_GH20_1769_MONOMER | -
MNXR36394_i: 5'-ribonucleotide phosphohydrolase | H2O + a nucleoside monophosphate <-> ribonucleoside + phosphate | intracellular | 3.1.3.31, 3.1.3.5 | MetaCyc_GH20_1651_MONOMER | -
MNXR61637_i | H2O + single-stranded DNA <-> a single-stranded oligodeoxyribonucleotide + a nucleoside monophosphate | intracellular | 3.1.11.6 | MetaCyc_GH20_757_MONOMER or MetaCyc_GH20_758_MONOMER | -
MNXR38001_i | a tRNA precursor with a 5' extension and a short 3' extension <-> a tRNA precursor with a 5' extension + a nucleoside monophosphate | intracellular | 3.1.13.5 | - | -
MNXR37944_i | a tRNA precursor with a 5' extension and a long 3' trailer <-> a tRNA precursor with a 5' extension + a nucleoside monophosphate | intracellular | 3.1.13.1 | MetaCyc_GH20_1574_MONOMER | -
MNXR37999_i | ribonucleoside diphosphate + a tRNA precursor with a 5' extension <-> a tRNA precursor with a 5' extension and a short 3' extension + phosphate | intracellular | 2.7.7.56 | MetaCyc_GH20_1005_MONOMER | -
MNXR24313_i | a polycistronic tRNA precursor <-> a tRNA precursor with a 5' extension and a short 3' extension + a polycistronic tRNA precursor | intracellular | 3.1.26.12 | - | -
MNXR37998_i | a tRNA precursor with a 5' extension and a long 3' trailer <-> a tRNA precursor with a 5' extension and a short 3' extension + a nucleoside monophosphate | intracellular | 3.1.13.1 | MetaCyc_GH20_320_MONOMER | -
MNXR19665_i | a tRNA precursor with a 5' extension and a short 3' extension <-> a single-stranded RNA + a tRNA precursor with a short 3' extension | intracellular | 3.1.26.5 | MetaCyc_GH20_1846_MONOMER | -
MNXR24308_i | a tRNA precursor with a 5' extension <-> a single-stranded RNA + an uncharged tRNA | intracellular | 3.1.26.5 | MetaCyc_GH20_1846_MONOMER | -
MNXR19663_i | RNase III mRNA processing substrate <-> RNase III processing product mRNA + 2 a single-stranded RNA | intracellular | 3.1.26.3 | MetaCyc_GH20_38_MONOMER or MetaCyc_GH20_301_MONOMER | -
MNXR38002_i | a tRNA precursor with a short 3' extension <-> an uncharged tRNA + a nucleoside monophosphate | intracellular | 3.1.13.5 | - | -
MNXR38000_i | ribonucleoside diphosphate + an uncharged tRNA <-> a tRNA precursor with a short 3' extension + phosphate | intracellular | 2.7.7.56 | MetaCyc_GH20_1005_MONOMER | -
MNXR61655_i | H2O + a RNA-DNA hybrid <-> DNA + a nucleoside monophosphate | intracellular | 3.1.26.4 | MetaCyc_GH20_1123_MONOMER or MetaCyc_GH20_1290_MONOMER | -
MNXR36856_i | ATP + DNA <-> ADP + a double stranded DNA with 5'-terminal phosphate + phosphate | intracellular | 3.1.21.3 | MetaCyc_GH20_1521_MONOMER or MetaCyc_GH20_1522_MONOMER or MetaCyc_GH20_1526_MONOMER or MetaCyc_GH20_1527_MONOMER | -
MNXR61738_i | DNA + an alkylated nucleobase <-> an alkylated DNA + H2O | intracellular | 3.2.2.21 | MetaCyc_GH20_1383_MONOMER | -
MNXR59141_i: Deoxynucleoside triphosphate:DNA deoxynucleotidyltransferase | 2'-deoxyribonucleoside triphosphate + DNA <-> diphosphate(3-) + DNA | intracellular | 2.7.7.31, 2.7.7.49, 2.7.7.7 | MetaCyc_GH20_2_MONOMER or MetaCyc_GH20_611_MONOMER or MetaCyc_GH20_616_MONOMER or MetaCyc_GH20_620_MONOMER or MetaCyc_GH20_1213_MONOMER or MetaCyc_GH20_1249_MONOMER or MetaCyc_GH20_1342_MONOMER or MetaCyc_GH20_1619_MONOMER | -
MNXR36914_i | DNA + 2,6-diamino-5-formamido-4-hydroxypyrimidine <-> a DNA containing ring-opened 7-methylguanine + H2O | intracellular | 3.2.2.23 | MetaCyc_GH20_1618_MONOMER | -
MNXR61938_i | DNA + NAD(+) + (deoxynucleotides)(m) <-> AMP + beta-nicotinamide D-ribonucleotide + (deoxynucleotides)(m) | intracellular | 6.5.1.2 | MetaCyc_GH20_661_MONOMER | -
MNXR61647_i | H2O + DNA <-> a 5'-phospho terminated DNA + a 3'-hydroxy terminated DNA | intracellular | 3.1.21.7 | MetaCyc_GH20_715_MONOMER | -
MNXR63935_i | Dimethylallyl diphosphate + polynucleotide <-> diphosphate(3-) + a tRNA containing N6-dimethylallyladenosine | intracellular | 2.5.1.75 | MetaCyc_GH20_829_MONOMER | -
MNXR24114_i | H(+) + an apo glycine-cleavage complex H protein + lipoate + ATP <-> diphosphate(3-) + AMP + a [glycine-cleavage complex H protein] N6-lipoyl-L-lysine | intracellular | 2.7.7.63 | MetaCyc_GH20_1013_MONOMER or MetaCyc_GH20_1774_MONOMER | -
MNXR20389_i | glycine + a [glycine-cleavage complex H protein] N6-lipoyl-L-lysine <-> a [glycine-cleavage complex H protein] N6-aminomethyldihydrolipoyl-L-lysine + CO(2) | intracellular | 1.4.4.2 | - | -
MNXR20390_i | a [glycine-cleavage complex H protein] N6-aminomethyldihydrolipoyl-L-lysine + (6S)-5,6,7,8-tetrahydrofolate <-> a [glycine-cleavage complex H protein] N6-dihydrolipoyl-L-lysine + NH4(+) + (6R)-5,10-methylenetetrahydrofolate | intracellular | 2.1.2.10 | - | -
MNXR23378_i | H(+) + NADH(2-) + a [glycine-cleavage complex H protein] N6-lipoyl-L-lysine <-> a [glycine-cleavage complex H protein] N6-dihydrolipoyl-L-lysine + NAD(+) | intracellular | 1.8.1.4 | - | -
MNXR4132_i: pyruvate:NAD+ 2-oxidoreductase (CoA-acetylating) | CoA + pyruvate + NAD(+) <-> NADH(2-) + CO(2) + acetyl-CoA(4-) | intracellular | 1.2.1.-, 1.2.1.51, 1.2.4.1, 1.8.1.4, 2.3.1.12 | MPTP_0203 or MPTP_0945 or MPTP_0946 or MPTP_0947 or MPTP_0948 or MPTP_1111 or MetaCyc_GH20_948_MONOMER | -
MNXR48676_i: Acetyl-CoA:carbon-dioxide ligase (ADP-forming) | acetyl-CoA(4-) + Carboxybiotin-carboxyl-carrier protein <-> malonyl-CoA(5-) + Holo-[carboxylase] | intracellular | 6.4.1.2 | MPTP_0574 or MPTP_0576 or MPTP_0577 or MPTP_0578 | -
MNXR48675_i: biotin-carboxyl-carrier-protein:carbon-dioxide ligase (ADP-forming) | ATP + bicarbonate + Holo-[carboxylase] <-> Carboxybiotin-carboxyl-carrier protein + ADP + phosphate | intracellular | 6.3.4.14 | MPTP_0576 or MPTP_0574 or MPTP_0577 or MPTP_0578 | -
MNXR55828_i | (R)-dihydrolipoamide + acetyl-CoA(4-) <-> CoA + S-acetyldihydrolipoamide | intracellular | 2.3.1.12 | MetaCyc_GH20_947_MONOMER | -
MNXR24111_i | CoA + a [pyruvate dehydrogenase E2 protein] N6-S-acetyldihydrolipoyl-L-lysine <-> a [pyruvate dehydrogenase E2 protein] N6-dihydrolipoyl-L-lysine + acetyl-CoA(4-) | intracellular | 2.3.1.12 | MetaCyc_GH20_947_MONOMER | -
MNXR24110_i | H(+) + NADH(2-) + a [pyruvate dehydrogenase E2 protein] N6-lipoyl-L-lysine <-> a [pyruvate dehydrogenase E2 protein] N6-dihydrolipoyl-L-lysine + NAD(+) | intracellular | 1.8.1.4 | - | -
MNXR595_i: 2-Oxoglutarate dehydrogenase complex | CoA + 2-oxoglutarate + NAD(+) <-> NADH(2-) + CO(2) + succinyl-CoA(5-) | intracellular | 1.2.1.52, 1.2.4.2, 1.8.1.4, 2.3.1.61 | MPTP_0948 | -
MNXR48458_i: 2-oxoglutarate:[dihydrolipoyllysine-residue succinyltransferase]-lipoyllysine 2-oxidoreductase (decarboxylating, acceptor-succinylating) | 2 H(+) + 2-oxoglutarate + Enzyme N6-(lipoyl)lysine <-> CO(2) + [Dihydrolipoyllysine-residue succinyltransferase] S-succinyldihydrolipoyllysine | intracellular | 1.2.4.2 | MPTP_0948 | -
MNXR24112_i | H(+) + pyruvate + a [pyruvate dehydrogenase E2 protein] N6-lipoyl-L-lysine <-> CO(2) + a [pyruvate dehydrogenase E2 protein] N6-S-acetyldihydrolipoyl-L-lysine | intracellular | 1.2.4.1 | MetaCyc_GH20_945_MONOMER or MetaCyc_GH20_946_MONOMER | -
MNXR62612_i | Thiamine diphosphate + a [pyruvate dehydrogenase E2 protein] N6-S-acetyldihydrolipoyl-L-lysine <-> a [pyruvate dehydrogenase E2 protein] N6-lipoyl-L-lysine + 2-Hydroxyethyl-ThPP | intracellular | - | MetaCyc_GH20_945_MONOMER or MetaCyc_GH20_946_MONOMER | -
MNXR62388_i | a 3-oxo-glutaryl-[acp] methyl ester + CoA + CO(2) <-> a malonyl-[acp] + malonyl-CoA methyl ester | intracellular | 2.3.1.180 | - | -
MNXR36778_i | a 3-oxo-cis-vaccenoyl-[acp] + CO(2) + holo-[acyl-carrier protein] <-> a palmitoleoyl-[acp] + a malonyl-[acp] | intracellular | 2.3.1.179 | - | -
MNXR37888_i | H2O + a palmitoleoyl-[acp] <-> H(+) + holo-[acyl-carrier protein] + palmitoleate | intracellular | 3.1.2.14 | - | -
MNXR37887_i | H2O + a palmitoyl-[acp] <-> H(+) + palmitate + holo-[acyl-carrier protein] | intracellular | 3.1.2.14 | - | -
MNXR37890_i | H(+) + cis-vaccenate + holo-[acyl-carrier protein] <-> a cis-vaccenoyl-[acp] + H2O | intracellular | 3.1.2.14 | - | -
MNXR23894_i | H(+) + a cis-vaccen-2-enoyl-[acp] + NADPH <-> a cis-vaccenoyl-[acp] + NADP(+) | intracellular | - | - | -
MNXR20967_i | H(+) + a trans-Δ3-cis-Δ7-tetradecenoyl-[acp] + NADPH <-> a cis-Δ7-tetradecenoyl-[acp] + NADP(+) | intracellular | 1.3.1.10 | - | -
MNXR37316_i | a 3-oxo-cis-Δ9-hexadecenoyl-[acp] + CO(2) + holo-[acyl-carrier protein] <-> a cis-Δ7-tetradecenoyl-[acp] + a malonyl-[acp] | intracellular | 2.3.1.41 | - | -
MNXR37931_i | a cis-Δ3-decenoyl-[acp] + a malonyl-[acp] <-> a 3-oxo-cis-Δ5-dodecenoyl-[acp] + CO(2) + holo-[acyl-carrier protein] | intracellular | - | - | -
MNXR24130_i | H(+) + a 3-oxo-cis-Δ5-dodecenoyl-[acp] + NADPH <-> a 3R-hydroxy cis Δ5-dodecenoyl-[acp] + NADP(+) | intracellular | 1.1.1.100 | MetaCyc_GH20_572_MONOMER or MetaCyc_GH20_911_MONOMER | -
MNXR24131_i | a trans-Δ3-cis-Δ5-dodecenoyl-[acp] + H2O <-> a 3R-hydroxy cis Δ5-dodecenoyl-[acp] | intracellular | 4.2.1.59 | - | -
MNXR20971_i | H(+) + a trans-Δ3-cis-Δ9-hexadecenoyl-[acp] + NADPH <-> NADP(+) + a palmitoleoyl-[acp] | intracellular | 1.3.1.10 | - | -
MNXR5632_i | H(+) + oxalatosuccinate(3-) + NADPH <-> D-threo-isocitrate(3-) + NADP(+) | intracellular | 1.1.1.-, 1.1.1.42 | - | -
MNXR3069_i | D-threo-isocitrate(3-) + NADP(+) <-> CO(2) + 2-oxoglutarate + NADPH | intracellular | 1.1.1.42 | - | -
MNXR61606_i | 2-oxoglutarate + aromatic amino acid <-> L-glutamate + an aromatic oxo-acid | intracellular | 2.6.1.57 | MetaCyc_GH20_995_MONOMER | -
MNXR61748_i | a peptide + L-glutamate <-> a L-glutamyl peptide + H2O | intracellular | 3.4.11.7 | MetaCyc_GH20_117_MONOMER | -
MNXR37110_i | ATP + an N10-formyl-tetrahydrofolate + L-glutamate <-> ADP + an N10-formyl-tetrahydrofolate + phosphate | intracellular | 6.3.2.17 | - | -
MNXR22734_i | ADP + an N10-formyl-tetrahydrofolate + phosphate <-> a tetrahydrofolate-glutamate + ATP + formate | intracellular | 6.3.4.3 | MetaCyc_GH20_1168_MONOMER | -
MNXR55423_i: R09094 | H(+) + formate <-> CO(2) + H2 | intracellular | - | - | -
MNXR37790_i | a 3-oxo-petroslinoyl-[acp] + CO(2) + holo-[acyl-carrier protein] <-> a Δ4-hexadecenoyl-[acp] + a malonyl-[acp] | intracellular | - | - | -
MNXR37413_i | a 3-oxo-pimelyl-[acp] methyl ester + CO(2) + holo-[acyl-carrier protein] <-> a glutaryl-[acp] methyl ester + a malonyl-[acp] | intracellular | 2.3.1.41 | MetaCyc_GH20_110_MONOMER or MetaCyc_GH20_569_MONOMER or MetaCyc_GH20_573_MONOMER | -
MNXR64084_i | a cis-delta15-C34:1-[acp] + a malonyl-[acp] <-> a cis-delta17-3-oxo-C36:1-[acp] + CO(2) + holo-[acyl-carrier protein] | intracellular | 2.3.1.41 | MetaCyc_GH20_110_MONOMER or MetaCyc_GH20_569_MONOMER or MetaCyc_GH20_573_MONOMER | -
MNXR64086_i | H(+) + a cis-delta17-3-oxo-C36:1-[acp] + NADPH <-> a cis-delta17-3-hydroxyC36:1-[acp] + NADP(+) | intracellular | 1.1.1.100 | - | -
MNXR62989_i | H(+) + NADPH + 3-oxo-docosapentaenoyl-CoA <-> NADP(+) + 3-hydroxy-docosapentaenoyl-CoA | intracellular | 1.1.1.100 | MetaCyc_GH20_572_MONOMER or MetaCyc_GH20_911_MONOMER | -
MNXR21506_i | H(+) + a 3-oxo-glutaryl-[acp] methyl ester + NADPH <-> a 3R-hydroxyglutaryl-[acp] methyl ester + NADP(+) | intracellular | 1.1.1.100 | MetaCyc_GH20_572_MONOMER or MetaCyc_GH20_911_MONOMER | -
MNXR19616_i | H(+) + NADPH + a 3-oxoacyl-[acp] <-> NADP(+) + a (3R)-3-hydroxyacyl-[acyl-carrier protein] | intracellular | 1.1.1.100 | MetaCyc_GH20_572_MONOMER or MetaCyc_GH20_911_MONOMER | -
MNXR19611_i | H2O + a trans-2-enoyl-[acyl-carrier protein] <-> a (3R)-3-hydroxyacyl-[acyl-carrier protein] | intracellular | 4.2.1.59 | - | -
MNXR23888_i | H(+) + a 3-oxo-petroslinoyl-[acp] + NADPH <-> a (R)-3-hydroxypetroselinoyl-[acp] + NADP(+) | intracellular | 1.1.1.100 | - | -
MNXR64039_i | H(+) + a cis-delta13-3-oxo-C32:1-[acp] + NADPH <-> a cis-delta13-3-hydroxyC32:1-[acp] + NADP(+) | intracellular | 1.1.1.100 | - | -
MNXR64051_i | H(+) + a cis-delta15-3-oxo-C34:1-[acp] + NADPH <-> a cis-delta15-3-hydroxyC34:1-[acp] + NADP(+) | intracellular | 1.1.1.100 | - | -
MNXR64059_i | H(+) + a cis,cis-delta19,37-3-oxo-C56:2-[acp] + NADPH <-> a cis,cis-delta19,37-3-hydroxy-C56:2-[acp] + NADP(+) | intracellular | 1.1.1.100 | MetaCyc_GH20_572_MONOMER or MetaCyc_GH20_911_MONOMER | -
MNXR64065_i | H(+) + a cis,cis-delta15,27-3-oxo-C46:2-[acp] + NADPH <-> a cis,cis-delta15,27-3-hydroxyC46:2-[acp] + NADP(+) | intracellular | 1.1.1.100 | MetaCyc_GH20_572_MONOMER or MetaCyc_GH20_911_MONOMER | -
MNXR24132_i | H(+) + a trans-Δ3-cis-Δ5-dodecenoyl-[acp] + NADPH <-> a cis-Δ5-dodecenoyl-[acp] + NADP(+) | intracellular | 1.3.1.10 | - | -
MNXR37315_i | a 3-oxo-cis-Δ7-tetradecenoyl-[acp] + CO(2) + holo-[acyl-carrier protein] <-> a cis-Δ5-dodecenoyl-[acp] + a malonyl-[acp] | intracellular | 2.3.1.41 | MetaCyc_GH20_110_MONOMER or MetaCyc_GH20_569_MONOMER or MetaCyc_GH20_573_MONOMER | -
MNXR64009_i | a cis-delta17-C36:1-[acp] + a malonyl-[acp] <-> a cis-delta19-3-oxo-C38:1-[acp] + CO(2) + holo-[acyl-carrier protein] | intracellular | 2.3.1.41 | MetaCyc_GH20_110_MONOMER or MetaCyc_GH20_569_MONOMER or MetaCyc_GH20_573_MONOMER | -
MNXR64012_i | H(+) + a cis-delta19-3-oxo-C38:1-[acp] + NADPH <-> a cis-delta19-3-hydroxyC38:1-[acp] + NADP(+) | intracellular | 1.1.1.100 | - | -
MNXR64073_i | H(+) + a cis,cis-delta9,27-3-oxo-C46:2-[acp] + NADPH <-> a cis,cis-delta9,27-3-hydroxyC46:2-[acp] + NADP(+) | intracellular | 1.1.1.100 | MetaCyc_GH20_572_MONOMER or MetaCyc_GH20_911_MONOMER | -
MNXR64052_i | H(+) + a cis-delta7-3-oxo-C26:1-[acp] + NADPH <-> a cis-delta7-3-hydroxyC26:1-[acp] + NADP(+) | intracellular | 1.1.1.100 | - | -
MNXR23878_i | H(+) + NADPH + a 3-oxo-myristoyl-[acp] <-> NADP(+) + an (3R)-3-hydroxymyristoyl-[acp] | intracellular | 1.1.1.100 | - | -
MNXR23879_i | H2O + a trans tetradec-2-enoyl-[acp] <-> an (3R)-3-hydroxymyristoyl-[acp] | intracellular | 4.2.1.59 | MetaCyc_GH20_111_MONOMER or MetaCyc_GH20_575_MONOMER | -
MNXR64011_i | H(+) + a cis,cis-delta13,31-3-oxo-C50:2-[acp] + NADPH <-> a cis,cis-delta13,31-3-hydroxy C50:2-[acp] + NADP(+) | intracellular | 1.1.1.100 | MetaCyc_GH20_572_MONOMER or MetaCyc_GH20_911_MONOMER | -
MNXR24442_i | NADPH + a 3-oxo-behenoyl-[acp] <-> NADP(+) + a (R)-3-hydroxybehenoyl-[acp] | intracellular | 1.1.1.100 | MetaCyc_GH20_572_MONOMER or MetaCyc_GH20_911_MONOMER | -
MNXR23868_i | H(+) + NADPH + a 3-oxo-octanoyl-[acp] <-> a (R)-3-hydroxyoctanoyl-[acp] + NADP(+) | intracellular | 1.1.1.100 | - | -
MNXR20007_i | H2O + a trans oct-2-enoyl-[acp] <-> a (R)-3-hydroxyoctanoyl-[acp] | intracellular | 4.2.1.59 | - | -
MNXR64037_i | H(+) + a cis,cis-delta9,21-3-oxo-C40:2-[acp] + NADPH <-> a cis,cis-delta9,21-3-hydroxyC40:2-[acp] + NADP(+) | intracellular | 1.1.1.100 | MetaCyc_GH20_572_MONOMER or MetaCyc_GH20_911_MONOMER | -
MNXR23871_i | H(+) + NADPH + a 3-oxo-decanoyl-[acp] <-> NADP(+) + an (R)-3-hydroxydecanoyl-[acp] | intracellular | 1.1.1.100 | - | -
MNXR20342_i | H2O + a trans-Δ2-decenoyl-[acp] <-> an (R)-3-hydroxydecanoyl-[acp] | intracellular | 4.2.1.59 | - | -
MNXR64025_i | H(+) + a cis,cis-delta17,35-3-oxo-C54:2-[acp] + NADPH <-> a cis,cis-delta17,35-3-hydroxyC54:2-[acp] + NADP(+) | intracellular | 1.1.1.100 | MetaCyc_GH20_572_MONOMER or MetaCyc_GH20_911_MONOMER | -
MNXR64058_i | H(+) + a cis,cis-delta5,17-3-oxo-C36:2-[acp] + NADPH <-> a cis,cis-delta5,17-3-hydroxyC36:2[acp] + NADP(+) | intracellular | 1.1.1.100 | MetaCyc_GH20_572_MONOMER or MetaCyc_GH20_911_MONOMER | -
MNXR23874_i | H(+) + NADPH + a 3-oxo-dodecanoyl-[acp] <-> a (R)-3-hydroxydodecanoyl-[acp] + NADP(+) | intracellular | 1.1.1.100 | - | -
MNXR23875_i | H2O + a trans dodec-2-enoyl-[acp] <-> a (R)-3-hydroxydodecanoyl-[acp] | intracellular | 4.2.1.59 | - | -
MNXR64075_i | H(+) + a cis,cis-delta11,23-3-oxo-C42:2-[acp] + NADPH <-> a cis,cis-delta11,23-3-hydroxyC42:2-[acp] + NADP(+) | intracellular | 1.1.1.100 | MetaCyc_GH20_572_MONOMER or MetaCyc_GH20_911_MONOMER | -
MNXR23861_i | H(+) + NADPH + an acetoacetyl-[acp] <-> NADP(+) + a (R)-3-hydroxybutanoyl-[acp] | intracellular | 1.1.1.100 | MetaCyc_GH20_572_MONOMER or MetaCyc_GH20_911_MONOMER | -
MNXR20006_i | H2O + a crotonyl-[acp] <-> a (R)-3-hydroxybutanoyl-[acp] | intracellular | 4.2.1.59 | - | -
MNXR62733_i | H(+) + NADPH + 3-oxo-eicosatrienoyl-CoA <-> NADP(+) + 3-hydroxy-eicosatrienoyl-CoA | intracellular | 1.1.1.100 | MetaCyc_GH20_572_MONOMER or MetaCyc_GH20_911_MONOMER | -
MNXR23864_i | H(+) + NADPH + a 3-oxo-hexanoyl-[acp] <-> an (R)-3-hydroxyhexanoyl-[acp] + NADP(+) | intracellular | 1.1.1.100 | - | -
MNXR23865_i | H2O + a trans hex-2-enoyl-[acp] <-> an (R)-3-hydroxyhexanoyl-[acp] | intracellular | 4.2.1.59 | - | -
MNXR7181_i: D-Gluconate:NADP+ 5-oxidoreductase | H(+) + NADPH + 5-dehydro-D-gluconate <-> D-gluconate + NADP(+) | intracellular | 1.1.1.69 | MetaCyc_GH20_1699_MONOMER | -
MNXR20969_i | H(+) + a 3-oxo-cis-Δ9-hexadecenoyl-[acp] + NADPH <-> a 3R-hydroxy cis Δ9-hexadecenoyl-[acp] + NADP(+) | intracellular | 1.1.1.100 | - | -
MNXR20970_i | a 3R-hydroxy cis Δ9-hexadecenoyl-[acp] <-> a trans-Δ3-cis-Δ9-hexadecenoyl-[acp] + H2O | intracellular | 4.2.1.59 | - | -
MNXR62742_i | H(+) + NADPH + a 3-oxo-docosapentaenoyl [acp] <-> NADP(+) + 3R-hydroxy-docosapentaenoyl [acp] | intracellular | 1.1.1.100 | - | -
MNXR64056_i | H(+) + a cis,cis-delta7,25-3-oxo-C44:2-[acp] + NADPH <-> a cis,cis-delta7,25-3-hydroxyC44:2-[acp] + NADP(+) | intracellular | 1.1.1.100 | MetaCyc_GH20_572_MONOMER or MetaCyc_GH20_911_MONOMER | -
MNXR64080_i | H(+) + a cis-delta5-3-oxo-C24:1-[acp] + NADPH <-> a cis-delta5-3-hydroxyC24:1-[acp] + NADP(+) | intracellular | 1.1.1.100 | - | -
MNXR23932_i | H(+) + a 3-oxo-stearoyl-[acp] + NADPH <-> a (R)-3-hydroxystearoyl-[acp] + NADP(+) | intracellular | 1.1.1.100 | - | -
MNXR23933_i | a trans-octadec-2-enoyl-[acp] + H2O <-> a (R)-3-hydroxystearoyl-[acp] | intracellular | 4.2.1.59 | - | -
MNXR64017_i | H(+) + a cis,cis-delta15,33-3-oxo-C52:2-[acp] + NADPH <-> a cis,cis-delta15,33-3-hydroxy C52:2-[acp] + NADP(+) | intracellular | 1.1.1.100 | MetaCyc_GH20_572_MONOMER or MetaCyc_GH20_911_MONOMER | -
MNXR64024_i | H(+) + a cis,cis-delta5,23-3-oxo-C42:2-[acp] + NADPH <-> a cis,cis-delta5,23-3-hydroxyC42:2-[acp] + NADP(+) | intracellular | 1.1.1.100 | MetaCyc_GH20_572_MONOMER or MetaCyc_GH20_911_MONOMER | -
MNXR64091_i | H(+) + a cis,cis-delta19,31-3-oxo-C50:2-[acp] + NADPH <-> a cis,cis-delta19,31-3-hydroxyC50:2-[acp] + NADP(+) | intracellular | 1.1.1.100 | MetaCyc_GH20_572_MONOMER or MetaCyc_GH20_911_MONOMER | -
MNXR21510_i | H(+) + a 3-oxo-pimelyl-[acp] methyl ester + NADPH <-> a 3R-hydroxypimelyl-[acp] methyl ester + NADP(+) | intracellular | 1.1.1.100 | - | -
MNXR64040_i | H(+) + a cis,cis-delta7,19-3-oxo-C38:2-[acp] + NADPH <-> a cis,cis-delta7,19-3-hydroxyC38:2-[acp] + NADP(+) | intracellular | 1.1.1.100 | MetaCyc_GH20_572_MONOMER or MetaCyc_GH20_911_MONOMER | -
MNXR64074_i | H(+) + a cis,cis-delta21,39-3-oxo-C58:2-[acp] + NADPH <-> a cis,cis-delta21,39-3-hydroxyC58:2-[acp] + NADP(+) | intracellular | 1.1.1.100 | MetaCyc_GH20_572_MONOMER or MetaCyc_GH20_911_MONOMER | -
MNXR64085_i | H(+) + a cis,cis-delta11,29-3-oxo-C48:2-[acp] + NADPH <-> a cis,cis-delta11,29-3-hydroxy C48:2-[acp] + NADP(+) | intracellular | 1.1.1.100 | MetaCyc_GH20_572_MONOMER or MetaCyc_GH20_911_MONOMER | -
MNXR20965_i | H(+) + a 3-oxo-cis-Δ7-tetradecenoyl-[acp] + NADPH <-> a 3R-hydroxy cis Δ7-tetradecenoyl-[acp] + NADP(+) | intracellular | 1.1.1.100 | MetaCyc_GH20_572_MONOMER or MetaCyc_GH20_911_MONOMER | -
MNXR20966_i | a 3R-hydroxy cis Δ7-tetradecenoyl-[acp] <-> a trans-Δ3-cis-Δ7-tetradecenoyl-[acp] + H2O | intracellular | 4.2.1.59 | - | -
MNXR23892_i | H(+) + a 3-oxo-cis-vaccenoyl-[acp] + NADPH <-> a (R)-3-hydroxy-cis-vaccenoyl-[acp] + NADP(+) | intracellular | 1.1.1.100 | - | -
MNXR23893_i | a (R)-3-hydroxy-cis-vaccenoyl-[acp] <-> a cis-vaccen-2-enoyl-[acp] + H2O | intracellular | 4.2.1.59 | - | -
MNXR64031_i | H(+) + a cis,cis-delta13,25-3-oxo-C44:2-[acp] + NADPH <-> a cis,cis-delta13,25-3-hydroxyC44:2-[acp] + NADP(+) | intracellular | 1.1.1.100 | MetaCyc_GH20_572_MONOMER or MetaCyc_GH20_911_MONOMER | -
MNXR64043_i | H(+) + a cis-delta21-3-oxo-C40:1-[acp] + NADPH <-> a cis-delta21-3-hydroxyC40:1-[acp] + NADP(+) | intracellular | 1.1.1.100 | - | -
MNXR23882_i | H(+) + NADPH + a 3-oxo-palmitoyl-[acp] <-> an (R)-3-hydroxypalmitoyl-[acp] + NADP(+) | intracellular | 1.1.1.100 | - | -
MNXR20008_i | H2O + a trans hexadecenoyl-[acp] <-> an (R)-3-hydroxypalmitoyl-[acp] | intracellular | 4.2.1.59 | - | -
MNXR20331_i | H(+) + a trans-2-enoyl-[acyl-carrier protein] + NADPH <-> NADP(+) + a 2,3,4-saturated fatty acyl-[acp] | intracellular | 1.3.1.10 | - | -
MNXR20330_i | H(+) + NADH(2-) + a trans-2-enoyl-[acyl-carrier protein] <-> a 2,3,4-saturated fatty acyl-[acp] + NAD(+) | intracellular | 1.3.1.9 | MetaCyc_GH20_109_MONOMER | -
MNXR36837_i | CO(2) + a 3-oxoacyl-[acp] + holo-[acyl-carrier protein] <-> a 2,3,4-saturated fatty acyl-[acp] + a malonyl-[acp] | intracellular | 2.3.1.41 | MetaCyc_GH20_110_MONOMER or MetaCyc_GH20_569_MONOMER or MetaCyc_GH20_573_MONOMER | -
MNXR64020_i | a cis-delta11-3-oxo-C30:1-[acp] + CO(2) + holo-[acyl-carrier protein] <-> a cis-delta9-C28:1-[acp] + a malonyl-[acp] | intracellular | 2.3.1.41 | MetaCyc_GH20_110_MONOMER or MetaCyc_GH20_569_MONOMER or MetaCyc_GH20_573_MONOMER | -
MNXR64045_i | a cis-delta5-C24:1-[acp] + a malonyl-[acp] <-> a cis-delta7-3-oxo-C26:1-[acp] + CO(2) + holo-[acyl-carrier protein] | intracellular | 2.3.1.41 | MetaCyc_GH20_110_MONOMER or MetaCyc_GH20_569_MONOMER or MetaCyc_GH20_573_MONOMER | -
MNXR37889_i | petroselinate + holo-[acyl-carrier protein] <-> a petroselinoyl-[acp] + H2O | intracellular | 3.1.2.14 | - | -
MNXR63775_i | H2O + a stearoyl-[acp] <-> H(+) + stearate + holo-[acyl-carrier protein] | intracellular | 3.1.2.14 | - | -